MetaCyc:sucrose biosynthesis I (from photosynthesis) in an organism or community that the file does not name
Subsystem of Model Exported from COBRA Toolbox (emilpaulitz/PCM), a genome-scale metabolic model of an organism or community that the file does not name. It holds 7 reactions and 9 genes.

1. D-Fructose-1,6-bisphosphate 1-phosphohydrolase (R00762), EC 3.1.3.11
   H2O, water + Fructose 1,6-bisphosphate → Orthophosphate + 2 H+, proton + D-Fructose 6-phosphate  (chloroplast)
   Genes: ATBay_0_3G49910

2. D-glyceraldehyde-3-phosphate:NAD+ oxidoreductase (phosphorylating) (R01061), EC 1.2.1.12, 1.2.1.59
   NAD+ + Orthophosphate + Glyceraldehyde 3-phosphate ⇌ NADH + H+, proton + 3-Phospho-D-glyceroyl phosphate  (chloroplast)
   Genes: ATBay_0_1G25230 or ATBay_0_1G71840

3. D-fructose-1,6-bisphosphate D-glyceraldehyde-3-phosphate-lyase (glycerone-phosphate-forming) (R01068), EC 4.1.2.13
   Fructose 1,6-bisphosphate ⇌ 4 H+, proton + glycerone phosphate + Glyceraldehyde 3-phosphate  (chloroplast)
   Genes: ATBay_0_2G10100 or ATBay_0_2G21300 or ATBay_0_4G45940

4. ATP:3-phospho-D-glycerate 1-phosphotransferase (R01512), EC 2.7.2.3
   Adenosine 5-triphosphate + 3-Phosphoglycerate ⇌ Adenosine 5-diphosphate + 3-Phospho-D-glyceroyl phosphate  (chloroplast)
   Genes: ATBay_0_1G51670 or ATBay_0_3G21650

5. alpha-D-Glucose 6-phosphate ketol-isomerase (R02740), EC 5.3.1.9
   alpha-D-Glucose 6-phosphate ⇌ D-Fructose 6-phosphate  (chloroplast)
   Genes: ATBay_0_4G31590

6. UDP-glucose:D-fructose-6-phosphate 2-alpha-D-glucosyltransferase (R00766), EC 2.4.1.14
   UDP-Glucose + D-Fructose 6-phosphate → Uridine diphosphate + H+, proton + Sucrose 6'-phosphate  (chloroplast)
   Note: Evidence and GPR from Uniprot or BRENDA

7. sucrose-6F-phosphate phosphohydrolase (R00805), EC 3.1.3.24
   H2O, water + Sucrose 6'-phosphate → Orthophosphate + 2 H+, proton + Sucrose  (chloroplast)
   Note: Evidence and GPR from Uniprot or BRENDA

Genes: ATBay_0_3G49910, ATBay_0_1G25230, ATBay_0_1G71840, ATBay_0_2G10100, ATBay_0_2G21300, ATBay_0_4G45940, ATBay_0_1G51670, ATBay_0_3G21650, ATBay_0_4G31590